One subsystem of Path2Models BMID000000140584, a genome-scale metabolic model of Clostridium botulinum BKT015925: 1 reaction and 1 gene.
The model assigns no subsystems; reactions are grouped by the KEGG pathway of their KEGG reaction, so a group may be only a fragment of its pathway. Arrows are two-way because the pipeline did not curate directions.

- H2O + jasmonoyl-CoA ⇌ H(+) + CoA + (+)-7-iso-jasmonate in the intracellular. R07902 (EC 3.1.2.20, 3.2.1.-), encoded by MetaCyc_GHKW_421_MONOMER.

Subsystem: alpha-Linolenic acid metabolism